One subsystem of Path2Models BMID000000142410, a genome-scale metabolic model of Corynebacterium glutamicum (strain ATCC 13032 / K051): 2 reactions and 2 genes.
The model assigns no subsystems; reactions are grouped by the KEGG pathway of their KEGG reaction, so a group may be only a fragment of its pathway. Arrows are two-way because the pipeline did not curate directions.

reaction | equation | compartment | EC | gene rule | PMID
dTDPglucose 4,6-hydro-lyase | H2O + dTDP-4-dehydro-6-deoxy-alpha-D-glucose ⇌ dTDP-alpha-D-glucose | intracellular | 4.2.1.46 | WA5_0327 | -
dTTP:alpha-D-glucose-1-phosphate thymidylyltransferase | H(+) + diphosphate(3-) + dTDP-alpha-D-glucose ⇌ H(+) + dTTP(3-) + alpha-D-glucose 1-phosphate(2-) | intracellular | 2.7.7.24, 2.7.7.33 | WA5_0325 | -

Genes: WA5_0327, WA5_0325

Subsystem: Polyketide sugar unit biosynthesis